One subsystem of Path2Models BMID000000141583, a genome-scale metabolic model of Helicobacter felis (strain ATCC 49179 / NCTC 12436 / CS1): 1 reaction and 1 gene.
The model assigns no subsystems; reactions are grouped by the KEGG pathway of their KEGG reaction, so a group may be only a fragment of its pathway. Arrows are two-way because the pipeline did not curate directions.

1. delta2-isopentenyl-diphosphate:tRNA isopentenyltransferase, EC 2.5.1.75, 2.5.1.8
   Dimethylallyl diphosphate + polynucleotide <=> diphosphate(3-) + tRNA containing 6-isopentenyladenosine  (intracellular)
   Genes: miaA [HFELIS_06150]
   KEGG R01122

Subsystem: Zeatin biosynthesis